One subsystem of output_orthofinder_from_HS (PaulineGHG/aucomana), a genome-scale metabolic model of an organism or community that the file does not name: 7 reactions and 8 genes.

reaction | equation | compartment | EC | gene rule | PMID
phosphopyruvate hydratase | 2-phospho-D-glycerate <=> H2O + phosphoenolpyruvate | cytosol | - | EC042_2978 | -
phosphoenolpyruvate carboxylase | phosphoenolpyruvate + hydrogencarbonate => phosphate + oxaloacetate | cytosol | - | EC042_4331 | -
citrate (Si)-synthase | acetyl-CoA + H2O + oxaloacetate => citrate + CoA + H+ | cytosol | - | EC042_0737 | -
aconitate hydratase 1 | citrate <=> cis-aconitate + H2O | cytosol | - | (EC042_1401) or (EC042_0117) | -
cis-aconitate hydratase | cis-aconitate + H2O <=> D-threo-isocitrate | cytosol | - | (EC042_1401) or (EC042_0117) | -
isocitrate dehydrogenase, NADP-dependent | D-threo-isocitrate + NADP+ <=> 2-oxoglutarate + NADPH + CO2 | cytosol | - | EC042_1207 | -
2,3-bisphosphoglycerate-dependent phosphoglycerate mutase | 2-phospho-D-glycerate <=> 3-phospho-D-glycerate | cytosol | - | (EC042_3922) or (EC042_0775) | -

Subsystem: ethylene biosynthesis V (engineered)